AGORA2 Bacteroides stercoris CC31F: Zeatin biosynthesis
Organism: Bacteroides stercoris CC31F
3 reactions and 3 genes.

1. 2-Isopentenyl-diphosphate:ATP delta2-isopentenyltransferase
   ATP + Dimethylallyl diphosphate + H+ <-> Isopentenyladenosine-5-triphosphate + Diphosphate  (cytosol)
   Genes: HMPREF1181_RS03155 or WP_016661140.1

2. O-Acetyl-L-serine acetate-lyase (adding N6-substituted adenine)
   O-Acetyl-L-serine + trans-Zeatin <-> Acetate + H+ + Lupinate  (cytosol)
   Genes: WP_016661571.1

3. 2-Isopentenyl-diphosphate:ADP delta2-isopentenyltransferase
   ADP + Dimethylallyl diphosphate + H+ <-> Isopnetenyladenosine-5-diphosphate + Diphosphate  (cytosol)
   Genes: WP_016661140.1 or HMPREF1181_RS03155

Genes: HMPREF1181_RS03155, WP_016661140.1, WP_016661571.1